De Novo Triacylglycerol Biosynthesis TG(22:0/18:0/a-17:0) (SMP0109864, PW110907)

Organism: Bos taurus
Category: Metabolite Pathway / Metabolic
Propagated by homology from SMP0036144

Description
A triglyceride (TG, triacylglycerol, TAG, or triacylglyceride) is an ester derived from glycerol and three fatty acids. Triglycerides are the main constituents of body fat in humans and other animals, as well as vegetable fat. They are also present in the blood to enable the bidirectional transference of adipose fat and blood glucose from the liver, and are a major component of human skin oils (Wikipedia). De novo biosynthesis of triglycerides is also known as the phosphatidic acid pathway, and it is mainly associated with the liver and adipose tissue. All membrane-localized enzymes are coloured dark green in the image. First, dihydroxyacetone phosphate (or glycerone phosphate) from glycolysis is used by the cytosolic enzyme glycerol-3-phosphate dehydrogenase [NAD(+)] to synthesize sn-glycerol 3-phosphate. Second, the mitochondrial outer membrane enzyme glycerol-3-phosphate acyltransferase esterifies an acyl-group to the sn-1 position of sn-glycerol 3-phosphate to form 1-acyl-sn-glycerol 3-phosphate (lysophosphatidic acid or LPA). The next three steps are localized to the endoplasmic reticulum membrane. The enzyme 1-acyl-sn-glycerol-3-phosphate acyltransferase converts LPA into phosphatidic acid (1,2-diacyl-sn-glycerol 3-phosphate) by esterifying an acyl-group to the sn-2 position of the glycerol backbone. Next, magnesium-dependent phosphatidate phosphatase catalyzes the conversion of phosphatidic acid into diacylglycerol. Last, the enzyme diacylglycerol O-acyltransferase synthesizes triacylglycerol from diacylglycerol and a fatty acyl-CoA.

Proteins
Glycerol-3-phosphate dehydrogenase [NAD(+)], cytoplasmic (GPD1, Q5EA88); Dihydroxyacetone phosphate acyltransferase (GNPAT, A4IF87); Lipin 1 (LPIN1, E1BPE8); Diacylglycerol O-acyltransferase 1 (DGAT1, Q8MK44); 1-acyl-sn-glycerol-3-phosphate acyltransferase alpha (AGPAT1, Q95JH2)

Metabolites
Anteisoheptadecanoyl-CoA; Coenzyme A; DG(22:0/18:0/0:0); Dihydroxyacetone phosphate; Docosanoyl-CoA; Glycerol 3-phosphate; Hydrogen Ion; LPA(22:0/0:0); NAD; NADH; PA(22:0/18:0); Phosphate; Stearoyl-CoA; TG(22:0/18:0/a-17:0); Water

Steps
1. NADH + Dihydroxyacetone phosphate + Hydrogen Ion => NAD + Glycerol 3-phosphate; catalysed by Glycerol-3-phosphate dehydrogenase [NAD(+)], cytoplasmic (GPD1)
2. Docosanoyl-CoA + Glycerol 3-phosphate => Coenzyme A + LPA(22:0/0:0); catalysed by Dihydroxyacetone phosphate acyltransferase (GNPAT)
3. Transport: LPA(22:0/0:0) [Mitochondrial Outer Membrane] => LPA(22:0/0:0) [Endoplasmic Reticulum Membrane]
4. Stearoyl-CoA + LPA(22:0/0:0) => Coenzyme A + PA(22:0/18:0); catalysed by 1-acyl-sn-glycerol-3-phosphate acyltransferase alpha (AGPAT1)
5. Water + PA(22:0/18:0) => DG(22:0/18:0/0:0) + Phosphate; catalysed by Lipin 1 (LPIN1)
6. Anteisoheptadecanoyl-CoA + DG(22:0/18:0/0:0) => TG(22:0/18:0/a-17:0) + Coenzyme A; catalysed by Diacylglycerol O-acyltransferase 1 (DGAT1)

Linked pathways
Glycolysis via Dihydroxyacetone phosphate

References
PMID 8944226, PMID 16305752, PMID 11860120, PMID 19393038, PMID 11827942, PMID 12077321